# O-Antigen repeat unit biosynthesis - Haemophilus influenzae F3047 (nontypeable)
KEGG pathway hil00542
Organism: Haemophilus influenzae F3047 (nontypeable) (Prokaryotes > Bacteria > other Gammaproteobacteria > Haemophilus)
Projected from a reference pathway through KEGG orthologs, so not all of it need apply to this organism.
Class: Metabolism > Glycan biosynthesis and metabolism

[Genes]
  wecA (HICON_13730): UDP-GlcNAc:undecaprenylphosphate GlcNAc-1-phosphate transferase [K02851; EC 2.7.8.33, 2.7.8.35]
